Phenylalanine metabolism in Pseudomonas aeruginosa PAO579
Subsystem of AGORA2 Pseudomonas aeruginosa PAO579, a genome-scale metabolic model of Pseudomonas aeruginosa PAO579, version 2.01. It holds 21 reactions and 36 genes.
Reactions are grouped by the subsystem they have in other AGORA2 strains.

- L-Arogenate + proton => Carbon dioxide + Water + L-phenylalanine in the cytoplasm. L-Arogenate hydro-lyase (EC 4.2.1.51), encoded by 1191475.3.3468_13_12.peg.
- O2 + L-phenylalanine + 5,6,7,8-tetrahydrobiopterin => 6,7-dihydrobiopterin + Water + L-tyrosine in the cytoplasm. L-Phenylalanine,tetrahydrobiopterin:oxygen oxidoreductase (EC 1.14.16.1), encoded by A161_RS32825 or WP_003114241.1.
- 2-Oxoglutarate + L-phenylalanine <=> L-glutamate + keto-phenylpyruvate in the cytoplasm. Phenylalanine Transaminase (EC 2.6.1.1, 2.6.1.42, 2.6.1.5, 2.6.1.57, 2.6.1.58, 2.6.1.9), encoded by 1191475.3.1718_21.peg or 1191475.3.2729_21.peg or 1191475.3.3119_16.peg or 1191475.3.3139_17.peg or 1191475.3.4159_21.peg or 1191475.3.4485_20.peg or 1191475.3.910_21.peg.
- O2 + keto-phenylpyruvate => 2-Hydroxyphenylacetate + Carbon dioxide in the cytoplasm. Phenylpyruvate:Oxygen Oxidoreductase (Hydroxylating, Decarboxylating) (EC 1.13.11.27), encoded by WP_003106569.1 or A161_RS32790 or A161_RS29660 or A161_RS32790 or WP_003106569.1 or A161_RS29660.
- O2 + L-phenylalanine + 5,6,7,8-tetrahydrobiopterin => 4a-hydroxytetrahydrobiopterin + L-tyrosine in the cytoplasm. L-Phenylalanine, Tetrahydrobiopterin:Oxygen Oxidoreductase (4-Hydroxylating), encoded by A161_RS32825 or WP_003114241.1.
- proton + L-phenylalanine => Carbon dioxide + 2-phenylethanamine in the cytoplasm. L-Phenylalanine Carboxy-Lyase (EC 4.1.1.28, 4.1.1.53), encoded by WP_003113850.1 or A161_RS46375.
- L-phenylalanine <=> trans-Cinnamate + Ammonium in the cytoplasm. L-Phenylalanine ammonia-lyase, encoded by A161_RS53615 or WP_003114461.1 or A161_RS53590.
- D-Erythrose 4-phosphate + Water + Phosphoenolpyruvate => 2-Dehydro-3-deoxy-D-arabino-heptonate 7-phosphate + hydrogenphosphate in the cytoplasm. 3-deoxy-D-arabino-heptulosonate 7-phosphate synthetase (EC 4.1.2.15), encoded by unknown gene and (A161_RS37245 or A161_RS42560) and A161_RS42055.
- 2-Dehydro-3-deoxy-D-arabino-heptonate 7-phosphate => 3-Dehydroquinate + hydrogenphosphate in the cytoplasm. 3-dehydroquinate synthase (EC 4.2.3.4), encoded by WP_003114574.1 or A161_RS53330.
- 3-Dehydroquinate => 3-Dehydroshikimate + Water in the cytoplasm. 3-dehydroquinate dehydratase, irreversible (EC 4.2.1.10), encoded by A161_RS29675 or A161_RS52360.
- 3-Dehydroshikimate + proton + Nicotinamide adenine dinucleotide phosphate - reduced <=> Nicotinamide adenine dinucleotide phosphate + Shikimate in the cytoplasm. shikimate dehydrogenase (EC 1.1.1.25), encoded by A161_RS28590 or A161_RS29670 or WP_003111201.1 or WP_003112680.1.
- ATP + Shikimate => ADP + proton + Shikimate 5-phosphate in the cytoplasm. shikimate kinase (EC 2.7.1.71), encoded by 1191475.3.5108_1.peg.
- Phosphoenolpyruvate + Shikimate 5-phosphate <=> 5-O-(1-Carboxyvinyl)-3-phosphoshikimate + hydrogenphosphate in the cytoplasm. 3-phosphoshikimate 1-carboxyvinyltransferase (EC 2.5.1.19), encoded by 1191475.3.3138_23_6.peg.
- 5-O-(1-Carboxyvinyl)-3-phosphoshikimate => chorismate + hydrogenphosphate in the cytoplasm. chorismate synthase (EC 4.2.3.5), encoded by 1191475.3.1745.peg.
- chorismate => Prephenate in the cytoplasm. chorismate mutase (EC 5.4.99.5), encoded by 1191475.3.3140_10_13.peg.
- L-Arogenate + Oxaloacetate <=> L-aspartate + Prephenate in the cytoplasm. L-arogenate:2-oxoglutarate aminotransferase (EC 2.6.1.57), encoded by 1191475.3.1718_21.peg or 1191475.3.2729_21.peg or 1191475.3.3119_16.peg or 1191475.3.3139_17.peg or 1191475.3.4159_21.peg or 1191475.3.4485_20.peg or 1191475.3.910_21.peg.
- proton + Prephenate => Carbon dioxide + Water + keto-phenylpyruvate in the cytoplasm. prephenate dehydratase (EC 4.2.1.51), encoded by 1191475.3.3140_10_13.peg or 1191475.3.3468_13_12.peg.
- 2 L-dopa <=> 2 3-(4-hydroxyphenyl)pyruvate + 2 Ammonium in the cytoplasm. 3,4-dihydroxy-L-phenylalanine:oxygen oxidoreductase (deaminating), encoded by WP_023980764.1.
- Water + 2-Hydroxy-6-oxonona-2,4-diene-1,9-dioate => proton + 2-Oxopent-4-enoate + Succinate in the cytoplasm. 2-hydroxy-6-ketonona-2,4-dienedioic acid hydrolase (EC 3.7.1.-), encoded by A161_RS42355.
- Water + 2-hydroxy-6-ketononatrienedioate => Fumarate + proton + 2-Oxopent-4-enoate in the cytoplasm. 2-hydroxy-6-ketononotrienedioate hydrolase (EC 3.7.1.14), encoded by A161_RS42355.
- Water + Nicotinamide adenine dinucleotide + phenylacetaldehyde => 2 proton + Nicotinamide adenine dinucleotide - reduced + phenylacetate in the cytoplasm. Phenylacetaldehyde:NAD+ Oxidoreductase Phenylalanine Metabolism Styrene Degradation (EC 1.2.1.5), encoded by A161_RS48305.